Path2Models BMID000000142167: Alanine, aspartate and glutamate metabolism
Organism: Crinalium epipsammum PCC 9333
30 reactions and 25 genes.
The model assigns no subsystems; reactions are grouped by the KEGG pathway of their KEGG reaction, so a group may be only a fragment of its pathway. Arrows are two-way because the pipeline did not curate directions.

1. 5-phosphoribosylamine:diphosphate phospho-alpha-D-ribosyltransferase (glutamate-amidating), EC 2.4.2.14
   H2O + L-glutamine zwitterion + 5-phosphoribosyl diphosphate ⇌ diphosphate(3-) + 5-phosphonato-D-ribosylaminium(1-) + L-glutamate  (intracellular)
   Genes: Cri9333_2485
   KEGG R01072

2. hydrogen-carbonate:L-glutamine amido-ligase (ADP-forming, carbamate-phosphorylating), EC 6.3.5.5
   H2O + 2 ATP + L-glutamine zwitterion + bicarbonate ⇌ 2 H(+) + carbamoyl phosphate(2-) + 2 ADP + L-glutamate + phosphate  (intracellular)
   Genes: Cri9333_3133 or Cri9333_4554
   KEGG R00575

3. carbamoyl-phosphate:L-aspartate carbamoyltransferase, EC 2.1.3.2
   H(+) + N-carbamoyl-L-aspartate(2-) + phosphate ⇌ carbamoyl phosphate(2-) + L-aspartate(1-)  (intracellular)
   Genes: Cri9333_1033
   KEGG R01397

4. IMP:L-aspartate ligase (GDP-forming), EC 6.3.4.4
   H(+) + IMP(2-) + L-aspartate(1-) + GTP ⇌ 2 H(+) + GDP(2-) + N(6)-(1,2-dicarboxylatoethyl)-AMP(4-) + phosphate  (intracellular)
   Genes: Cri9333_1877
   KEGG R01135

5. N6-(1,2-dicarboxyethyl)AMP AMP-lyase (fumarate-forming), EC 4.3.2.2
   AMP + fumarate(2-) ⇌ N(6)-(1,2-dicarboxylatoethyl)-AMP(4-)  (intracellular)
   Genes: Cri9333_1223
   KEGG R01083

6. L-aspartate:L-glutamine amido-ligase (AMP-forming), EC 6.3.5.4
   H2O + ATP + L-glutamine zwitterion + L-aspartate(1-) ⇌ H(+) + diphosphate(3-) + AMP + L-asparagine zwitterion + L-glutamate  (intracellular)
   Genes: Cri9333_3496 or Cri9333_4298 or Cri9333_1268 or Cri9333_3357 or Cri9333_0788
   KEGG R00578

7. L-Asparagine amidohydrolase, EC 3.5.1.1, 3.5.1.38, 3.5.5.4
   NH4(+) + L-aspartate(1-) ⇌ L-asparagine zwitterion + H2O  (intracellular)
   Genes: Cri9333_1268 or Cri9333_3357 or Cri9333_3496 or Cri9333_4298
   KEGG R00485

8. L-aspartate:ammonia ligase (AMP-forming), EC 6.3.1.1, 6.3.5.4
   H(+) + diphosphate(3-) + AMP + L-asparagine zwitterion ⇌ NH4(+) + ATP + L-aspartate(1-)  (intracellular)
   Genes: Cri9333_1268 or Cri9333_3357 or Cri9333_3496 or Cri9333_4298
   KEGG R00483

9. L-Aspartic acid:oxygen oxidoreductase (deaminating), EC 1.4.3.15, 1.4.3.16, 1.4.3.2
   H2O + dioxygen + L-aspartate(1-) ⇌ NH4(+) + hydrogen peroxide + oxaloacetate  (intracellular)
   Genes: Cri9333_4365
   KEGG R00357

10. L-Aspartate ammonia-lyase, EC 3.5.1.38, 4.3.1.1
   NH4(+) + fumarate(2-) ⇌ L-aspartate(1-)  (intracellular)
   Genes: Cri9333_2962
   KEGG R00490

11. L-Aspartate:2-oxoglutarate aminotransferase, EC 2.6.1.1
   oxaloacetate + L-glutamate ⇌ 2-oxoglutarate + L-aspartate(1-)  (intracellular)
   Genes: Cri9333_0088
   KEGG R00355

12. L-Glutamate:NADP+ oxidoreductase (transaminating), EC 1.4.1.13
   H(+) + 2-oxoglutarate + L-glutamine zwitterion + NADPH ⇌ NADP(+) + 2 L-glutamate  (intracellular)
   Genes: Cri9333_0788 or Cri9333_0088 or Cri9333_2935 or Cri9333_3496 or Cri9333_4298
   KEGG R00114

13. L-glutamate:NAD+ oxidoreductase (transaminating), EC 1.4.1.14
   H(+) + NADH(2-) + 2-oxoglutarate + L-glutamine zwitterion ⇌ NAD(+) + 2 L-glutamate  (intracellular)
   Genes: Cri9333_0788 or Cri9333_0088 or Cri9333_2935 or Cri9333_3496 or Cri9333_4298
   KEGG R00093

14. L-Glutamate:NADP+ oxidoreductase (deaminating), EC 1.4.1.13, 1.4.1.2, 1.4.1.3, 1.4.1.4
   H2O + NADP(+) + L-glutamate ⇌ H(+) + NH4(+) + 2-oxoglutarate + NADPH  (intracellular)
   Genes: Cri9333_2935 or Cri9333_0088 or Cri9333_0788
   KEGG R00248

15. 4-aminobutanoate:2-oxoglutarate aminotransferase, EC 2.6.1.19
   4-oxobutanoate + L-glutamate ⇌ 4-aminobutanoate + 2-oxoglutarate  (intracellular)
   Genes: Cri9333_1280
   KEGG R01648

16. 4-aminobutyrate transaminase (pyruvate dependent), EC 2.6.1.-, 2.6.1.96
   4-oxobutanoate + L-alanine zwitterion ⇌ 4-aminobutanoate + pyruvate  (intracellular)
   Genes: Cri9333_1280
   KEGG R10178

17. L-Alanine:glyoxylate aminotransferase, EC 2.6.1.44
   pyruvate + glycine ⇌ L-alanine zwitterion + glyoxylate  (intracellular)
   Genes: Cri9333_4496 or Cri9333_4092
   KEGG R00369

18. L-Alanine:NAD+ oxidoreductase (deaminating), EC 1.4.1.1
   H2O + L-alanine zwitterion + NAD(+) ⇌ H(+) + NADH(2-) + NH4(+) + pyruvate  (intracellular)
   Genes: Cri9333_4092 or Cri9333_4496
   KEGG R00396

19. Succinate-semialdehyde:NAD+ oxidoreductase, EC 1.2.1.16, 1.2.1.24
   2 H(+) + NADH(2-) + succinate(2-) ⇌ 4-oxobutanoate + H2O + NAD(+)  (intracellular)
   Genes: Cri9333_3127
   KEGG R00713

20. (S)-1-pyrroline-5-carboxylate:NAD+ oxidoreductase, EC 1.5.1.-, 1.5.1.12
   2 H2O + (S)-1-pyrroline-5-carboxylate + NAD(+) ⇌ H(+) + NADH(2-) + L-glutamate  (intracellular)
   Genes: Cri9333_2906
   KEGG R00707

21. L-Glutamate:ammonia ligase (ADP-forming), EC 6.3.1.2
   H(+) + L-glutamine zwitterion + ADP + phosphate ⇌ NH4(+) + ATP + L-glutamate  (intracellular)
   Genes: Cri9333_4402
   KEGG R00253

22. (S)-1-pyrroline-5-carboxylate:NADP+ oxidoreductase, EC 1.5.1.12
   2 H2O + (S)-1-pyrroline-5-carboxylate + NADP(+) ⇌ H(+) + NADPH + L-glutamate  (intracellular)
   Genes: Cri9333_2906
   KEGG R00708

23. L-glutamine:D-fructose-6-phosphate isomerase (deaminating), EC 2.6.1.16
   L-glutamine zwitterion + beta-D-fructofuranose 6-phosphate(2-) ⇌ 2-ammonio-2-deoxy-D-glucopyranose 6-phosphate(1-) + L-glutamate  (intracellular)
   Genes: Cri9333_0264 or Cri9333_4499
   KEGG R00768

24. L-glutamate:NAD+ oxidoreductase (deaminating), EC 1.4.1.2, 1.4.1.3, 1.4.1.4
   H2O + NAD(+) + L-glutamate ⇌ H(+) + NADH(2-) + NH4(+) + 2-oxoglutarate  (intracellular)
   Genes: Cri9333_2935 or Cri9333_0088 or Cri9333_0788
   KEGG R00243

25. L-Alanine:2-oxoglutarate aminotransferase, EC 2.6.1.2
   pyruvate + L-glutamate ⇌ 2-oxoglutarate + L-alanine zwitterion  (intracellular)
   Genes: Cri9333_4092 or Cri9333_4496 or Cri9333_0088
   KEGG R00258

26. L-alanine:oxaloacetate aminotransferase, EC 2.6.1.12
   pyruvate + L-aspartate(1-) ⇌ L-alanine zwitterion + oxaloacetate  (intracellular)
   Genes: Cri9333_4092 or Cri9333_4496
   KEGG R00400

27. L-Glutamine amidohydrolase, EC 1.4.1.13, 1.4.7.1, 3.5.1.2, 3.5.1.38, 4.3.3.6, 6.3.5.4, 6.3.5.5
   H2O + L-glutamine zwitterion ⇌ NH4(+) + L-glutamate  (intracellular)
   Genes: Cri9333_4402
   KEGG R00256

28. Succinate-semialdehyde:NADP+ oxidoreductase, EC 1.2.1.16, 1.2.1.79
   2 H(+) + succinate(2-) + NADPH ⇌ 4-oxobutanoate + H2O + NADP(+)  (intracellular)
   Genes: Cri9333_3127
   KEGG R00714

29. L-Citrulline:L-aspartate ligase (AMP-forming), EC 6.3.4.5
   H(+) + diphosphate(3-) + AMP + (N(omega)-L-arginino)succinate(1-) ⇌ L-citrulline zwitterion + ATP + L-aspartate(1-)  (intracellular)
   Genes: Cri9333_4490
   KEGG R01954

30. 2-(Nomega-L-arginino)succinate arginine-lyase (fumarate-forming), EC 4.3.2.1
   L-argininium(1+) + fumarate(2-) ⇌ (N(omega)-L-arginino)succinate(1-)  (intracellular)
   Genes: Cri9333_1985
   KEGG R01086